One subsystem of 28110.68 (emmamglass/ProbioticsAndWomensHealth), a genome-scale metabolic model of Francisella philomiragia: 10 reactions and 9 genes.
The model file names no subsystems; reactions are grouped by the subsystem or pathway that their identifiers have in BiGG, VMH, KEGG or MetaCyc, so a group may be only a fragment of its pathway.
Gene identifiers with a prefix, such as fph:Fphi_0713, appear to be sequence matches in KEGG and can belong to other species.

- 5-Amino-6--5-phosphoribitylaminouracil + NADP <=> NADPH + H+ + 5-Amino-6--5-phosphoribosylaminouracil in the cytosol. 5-Amino-6-(5-Phosphoribitylamino)Uracil:Nadp+ 1'-Oxidoreductase (EC 1.1.1.193), encoded by fph:Fphi_0713.
- H2O + 5-Amino-6--5-phosphoribitylaminouracil => 4--1-D-Ribitylamino-5-aminouracil + Phosphate in the cytosol. 5-amino-6-(5-phosphoribitylamino)uracil phosphatase (EC 3.1.3.-, 3.1.3.104), encoded by phc:BBI08_12110.
- 3-4-dihydroxy-2-butanone4-phosphate + 4--1-D-Ribitylamino-5-aminouracil => 6-7-Dimethyl-8--1-D-ribityllumazine + 2 H2O + Phosphate + H+ in the cytosol. 5-amino-6-(D-ribitylamino)uracil butanedionetransferase (EC 2.5.1.78), encoded by fpj:LA02_560.
- H+ + 2 6-7-Dimethyl-8--1-D-ribityllumazine => Riboflavin + 4--1-D-Ribitylamino-5-aminouracil in the cytosol. 6,7-Dimethyl-8-(1-D-ribityl)lumazine:6,7-dimethyl-8-(1-D-ribityl) (EC 2.5.1.9), encoded by fph:Fphi_0714.
- ATP + Riboflavin <=> ADP + FMN in the cytosol. ATP:riboflavin 5'-phosphotransferase (EC 2.7.1.26), encoded by sbr:SY1_23010 or fph:Fphi_0395.
- FMN + H2O => Riboflavin + Phosphate + H+ in the cytosol. Fmn Hydrolase (EC 3.1.3.-, 3.1.3.102, 3.1.3.2), encoded by fpj:LA02_484 or fmi:F0R74_04965.
- ATP + FMN => PPi + FAD in the cytosol. ATP:FMN adenylyltransferase (EC 2.7.7.2), encoded by sbr:SY1_23010 or fph:Fphi_0395.
- D-Ribulose5-phosphate => Formate + H+ + 3-4-dihydroxy-2-butanone4-phosphate in the cytosol. 3,4-Dihydroxy-2-butanone 4-phosphate synthase (EC 4.1.99.12), encoded by fpj:LA02_561.
- 3 H2O + GTP => PPi + Formate + 3 H+ + 2,5-Diamino-6-(5'-phosphoribosylamino)-4-pyrimidineone in the cytosol. GTP 7,8-8,9-dihydrolase (diphosphate-forming) (EC 3.5.4.25), encoded by fpj:LA02_561.
- 2,5-Diamino-6-(5'-phosphoribosylamino)-4-pyrimidineone + H2O + H+ => 5-Amino-6--5-phosphoribosylaminouracil + NH3 in the cytosol. 2,5-Diamino-6-hydroxy-4-(5-phosphoribosylamino)-pyrimidine 2-aminohydrolase (EC 3.5.4.26), encoded by fph:Fphi_0713.

Subsystem: Riboflavin metabolism